One subsystem of AGORA2 Salmonella enterica subsp enterica serovar Enteritidis str 20037, a genome-scale metabolic model of Salmonella enterica subsp enterica serovar Enteritidis str 20037, version 2.01: 23 reactions and 38 genes.

reaction | equation | compartment | EC | gene rule | PMID
aconitase (half-reaction A, Citrate hydro-lyase) | Citrate <-> cis-Aconitate + H2O | cytosol | 4.2.1.3 | SE20037_RS28490 or ((WP_000099470.1 or SE20037_RS42000) and SE20037_RS42000) | -
aconitase (half-reaction B, Isocitrate hydro-lyase) | cis-Aconitate + H2O <-> Isocitrate | cytosol | 4.2.1.3 | SE20037_RS28490 or (SE20037_RS42000 and (WP_000099470.1 or SE20037_RS42000)) | -
isocitrate dehydrogenase NAD irreversible | Isocitrate + NAD+ -> 2-Oxoglutarate + CO2 + NADH | cytosol | - | - | -
2-oxoglutarate dehydrogenase | 2-Oxoglutarate + H+ + Thiamine diphosphate -> 3-Carboxy-1-hydroxypropyl-ThPP + CO2 | cytosol | 1.2.4.2 | 696864.3.4192_12.peg or 696864.3.4193_11.peg or 696864.3.678_13.peg | -
3-Carboxy-1-hydroxypropyl-ThPP:lipoamide | 3-Carboxy-1-hydroxypropyl-ThPP + lipoamide <-> S-Succinyldihydrolipoamide + Thiamine diphosphate | cytosol | 1.2.4.2 | 696864.3.4192_12.peg or 696864.3.4193_11.peg or 696864.3.678_13.peg | -
Isocitrate Dehydrogenase (NADP) | Isocitrate + NADP+ -> 2-Oxoglutarate + CO2 + NADPH | cytosol | 1.1.1.42 | 696864.3.3572_7.peg | -
Isocitrate lyase | Isocitrate -> glyoxylate + Succinate | cytosol | 4.1.3.1 | 696864.3.2905_41.peg | -
succinate dehydrogenase | FAD + Succinate -> FADH2 + Fumarate | cytosol | - | - | -
fumarate reductase | Fumarate + Menaquinol 8 -> Menaquinone 8 + Succinate | cytosol | 1.3.99.1 | 696864.3.425_26.peg or 696864.3.426_24.peg | -
succinate dehydrogenase (irreversible) (menaquinone8) | Menaquinone 8 + Succinate -> Fumarate + Menaquinol 8 | cytosol | - | 696864.3.750_29.peg or 696864.3.751_33.peg | -
fumarate reductase | 2-Demethylmenaquinol 8 + Fumarate -> 2-Demethylmenaquinone 8 + Succinate | cytosol | 1.3.99.1 | 696864.3.425_26.peg or 696864.3.426_24.peg | -
succinate dehydrogenase (irreversible) | Ubiquinone-8 + Succinate -> Fumarate + Ubiquinol-8 | cytosol | 1.3.5.2 | 696864.3.750_29.peg or 696864.3.751_33.peg | -
fumarate reductase | Fumarate + Ubiquinol-8 -> Ubiquinone-8 + Succinate | cytosol | 1.3.99.1 | - | -
succinyl-CoA synthetase (ADP-forming) | ATP + CoA + Succinate <-> ADP + phosphate + Succinyl-CoA | cytosol | 6.2.1.5 | 696864.3.4190_20.peg or 696864.3.4191_21.peg | -
succinyl-CoA:enzyme N6-(dihydrolipoyl)lysine S-succinyltransferase, irreversible | dihydrolipoamide + Succinyl-CoA -> S-Succinyldihydrolipoamide + CoA | cytosol | - | 696864.3.4192_12.peg or 696864.3.4193_11.peg or 696864.3.678_13.peg | -
Fumarase | Fumarate + H2O <-> L-malate | cytosol | 4.2.1.2 | 696864.3.2122_35.peg or 696864.3.411_36.peg or 696864.3.940_34.peg or 696864.3.941_36.peg | -
Malate Dehydrogenase | L-malate + NAD+ <-> H+ + NADH + Oxaloacetate | cytosol | 1.1.1.299, 1.1.1.37 | 696864.3.2414_38.peg | -
ITP oxaloacetate carboxy lyase adding ITP phosphoenolpyruvate forming, irreversible | ITP(3-) + Oxaloacetate -> CO2 + IDP(3-) + Phosphoenolpyruvate | cytosol | - | WP_001575134.1 or SE20037_RS30970 | -
Oxaloacetate synthase, reversible | Citrate + CoA + H+ <-> Acetyl-CoA + H2O + Oxaloacetate | cytosol | 2.3.3.1, 2.3.3.3, 4.1.3.7 | 696864.3.749.peg | -
phosphoenolpyruvate carboxykinase | ATP + Oxaloacetate -> ADP + CO2 + Phosphoenolpyruvate | cytosol | 4.1.1.49 | SE20037_RS42980 | -
malic enzyme (NAD) | L-malate + NAD+ -> CO2 + NADH + Pyruvate | cytosol | 1.1.1.38 | SE20037_RS46805 or WP_000447951.1 | -
Citrate Lyase | Citrate -> Acetate + Oxaloacetate | cytosol | 4.1.3.6 | (SE20037_RS44105 or SE20037_RS46920) or (SE20037_RS44100 or SE20037_RS46915) or (SE20037_RS46925 or SE20037_RS44110) | -
succinate dehyrdogenase | FADH2 + Ubiquinone-8 <-> FAD + Ubiquinol-8 | cytosol | 1.3.99.1 | ((SE20037_RS27320 or SE20037_RS28885) and (SE20037_RS28880 or SE20037_RS27325 or WP_000775561.1)) or SE20037_RS28870 or SE20037_RS28875 | -

Subsystem: Citric acid cycle